alpha-Linolenic acid metabolism - Salmonella bongori N268-08
KEGG pathway sbz00592
Organism: Salmonella bongori N268-08 (Prokaryotes > Bacteria > Enterobacteria > Salmonella)
Projected from a reference pathway through KEGG orthologs, so not all of it need apply to this organism.
Class: Metabolism > Lipid metabolism

[Reactions]
  3-Oxo-OPC8-CoA => OPC6-CoA. OPC6-CoA + Acetyl-CoA <=> CoA + 3-Oxo-OPC8-CoA (R07891, EC 2.3.1.16). Catalysed by acetyl-CoA acyltransferase: A464_2502, A464_4036.
  3-Oxo-OPC6-CoA => OPC4-CoA. OPC4-CoA + Acetyl-CoA <=> CoA + 3-Oxo-OPC6-CoA (R07895, EC 2.3.1.16). Catalysed by acetyl-CoA acyltransferase: A464_2502, A464_4036.
  3-Oxo-OPC4-CoA => (+)-7-Isojasmonic acid CoA. (+)-7-Isojasmonic acid CoA + Acetyl-CoA <=> CoA + 3-Oxo-OPC4-CoA (R07899, EC 2.3.1.16). Catalysed by acetyl-CoA acyltransferase: A464_2502, A464_4036.
  Phosphatidylcholine => (9Z,12Z,15Z)-Octadecatrienoic acid. Phosphatidylcholine + H2O <=> 1-Acyl-sn-glycero-3-phosphocholine + (9Z,12Z,15Z)-Octadecatrienoic acid (R07859, EC 3.1.1.4). Catalysed by phospholipase A1/A2: Phospholipase (A464_4013).
  Phosphatidylcholine => (9Z,12Z,15Z)-Octadecatrienoic acid. Phosphatidylcholine + H2O <=> 2-Acyl-sn-glycero-3-phosphocholine + (9Z,12Z,15Z)-Octadecatrienoic acid (R07860, EC 3.1.1.32). Catalysed by phospholipase A1/A2: Phospholipase.
